Fatty acid activation in Eubacterium cellulosolvens 6
Subsystem of EMBL GEMs Eubacterium cellulosolvens 6, a genome-scale metabolic model of Eubacterium cellulosolvens 6. It holds 3 reactions and 1 gene.
The model file names no subsystems; reactions are grouped by the subsystem or pathway that their identifiers have in BiGG, VMH, KEGG or MetaCyc, so a group may be only a fragment of its pathway.

- ATP + Coenzyme A + Hexadecanoate (n-C16:0) -> AMP + Palmitoyl-CoA (n-C16:0CoA) + Diphosphate in the cytosol. Fatty acid  CoA ligase  hexadecanoate (EC 6.2.1.3), encoded by WP_004603914.1.
- ATP + Coenzyme A + Hexadecenoate (n-C16:1) -> AMP + Hexadecenoyl-CoA (n-C16:1CoA) + Diphosphate in the cytosol. Fatty acid  CoA ligase  hexadecenoate, encoded by WP_004603914.1.
- ATP + Coenzyme A + Octadecenoate (n-C18:1) -> AMP + Octadecenoyl-CoA (n-C18:1CoA) + Diphosphate in the cytosol. Fatty acid  CoA ligase  octadecenoate, encoded by WP_004603914.1.